Pathway: Riboflavin metabolism - Campylobacter lari NCTC 11845
KEGG pathway cln00740
Organism: Campylobacter lari NCTC 11845 (Prokaryotes > Bacteria > Campylobacterota > Campylobacter)
Projected from a reference pathway through KEGG orthologs, so not all of it need apply to this organism.
Class: Metabolism > Metabolism of cofactors and vitamins

Riboflavin biosynthesis, plants and bacteria, GTP => riboflavin/FMN/FAD (module M00125, partly present)
(1) GTP => 2,5-Diamino-6-(5-phospho-D-ribosylamino)pyrimidin-4(3H)-one. GTP + 4 H2O <=> Formate + 2,5-Diamino-6-(5-phospho-D-ribosylamino)pyrimidin-4(3H)-one + 2 Orthophosphate (R00425, EC 3.5.4.25). Catalysed by GTP cyclohydrolase II: ribA (UPTC3659_1344); 3,4-dihydroxy 2-butanone 4-phosphate synthase / GTP cyclohydrolase II: ribAB (UPTC3659_0698).
(2) 2,5-Diamino-6-(5-phospho-D-ribosylamino)pyrimidin-4(3H)-one => 5-Amino-6-(5'-phosphoribosylamino)uracil. 2,5-Diamino-6-(5-phospho-D-ribosylamino)pyrimidin-4(3H)-one + H2O <=> 5-Amino-6-(5'-phosphoribosylamino)uracil + Ammonia (R03459, EC 3.5.4.26). Catalysed by diaminohydroxyphosphoribosylaminopyrimidine deaminase / 5-amino-6-(5-phosphoribosylamino)uracil reductase: ribD (UPTC3659_0244).
(3) 5-Amino-6-(5'-phosphoribosylamino)uracil => 5-Amino-6-(5'-phospho-D-ribitylamino)uracil. 5-Amino-6-(5'-phospho-D-ribitylamino)uracil + NADP+ <=> 5-Amino-6-(5'-phosphoribosylamino)uracil + NADPH + H+ (R03458, EC 1.1.1.193). Catalysed by diaminohydroxyphosphoribosylaminopyrimidine deaminase / 5-amino-6-(5-phosphoribosylamino)uracil reductase: ribD.
(4) 5-Amino-6-(5'-phospho-D-ribitylamino)uracil => 5-Amino-6-(1-D-ribitylamino)uracil. Reaction R07280. No gene is listed for this step.
(5) New starting compound: D-Ribulose 5-phosphate => L-3,4-Dihydroxybutan-2-one 4-phosphate. D-Ribulose 5-phosphate <=> L-3,4-Dihydroxybutan-2-one 4-phosphate + Formate (R07281, EC 4.1.99.12). Catalysed by 3,4-dihydroxy 2-butanone 4-phosphate synthase / GTP cyclohydrolase II: ribAB.
(6) 5-Amino-6-(1-D-ribitylamino)uracil + L-3,4-Dihydroxybutan-2-one 4-phosphate => 6,7-Dimethyl-8-(D-ribityl)lumazine. 5-Amino-6-(1-D-ribitylamino)uracil + L-3,4-Dihydroxybutan-2-one 4-phosphate <=> 6,7-Dimethyl-8-(D-ribityl)lumazine + 2 H2O + Orthophosphate (R04457, EC 2.5.1.78). Catalysed by 6,7-dimethyl-8-ribityllumazine synthase: ribH (UPTC3659_0572).
(7) 6,7-Dimethyl-8-(D-ribityl)lumazine => Riboflavin. 2 6,7-Dimethyl-8-(D-ribityl)lumazine <=> Riboflavin + 5-Amino-6-(1-D-ribitylamino)uracil (R00066, EC 2.5.1.9). Catalysed by riboflavin synthase: ribE (UPTC3659_1315).
(8) Riboflavin => FMN. ATP + Riboflavin <=> ADP + FMN (R00549, EC 2.7.1.26). Catalysed by riboflavin kinase / FMN adenylyltransferase: ribF (UPTC3659_0774).
(9) FMN => FAD. ATP + FMN <=> Diphosphate + FAD (R00161, EC 2.7.7.2). Catalysed by riboflavin kinase / FMN adenylyltransferase: ribF.

Further reactions
  Dimethylallyl phosphate + Reduced FMN => Prenylated FMNH2. Dimethylallyl phosphate + Reduced FMN <=> Prenylated FMNH2 + Orthophosphate (R11225, EC 2.5.1.129). Catalysed by flavin prenyltransferase: ubiX (UPTC3659_0859).
  Prenol => Dimethylallyl phosphate. Prenol + ATP <=> Dimethylallyl phosphate + ADP (R12897, EC 2.7.1.-). Catalysed by hydroxyethylthiazole kinase: thiM (UPTC3659_1338).

Compounds on the reference map, across all species
FAD; GTP; FMN; D-Ribulose 5-phosphate; Dimethylallyl diphosphate; Riboflavin; Ribitol; Reduced riboflavin; 5-Amino-6-(5'-phosphoribosylamino)uracil; 2,5-Diamino-6-(5-phospho-D-ribosylamino)pyrimidin-4(3H)-one; FADH2; Prenol; Lumichrome; Reduced FMN; Dimethylbenzimidazole; 6,7-Dimethyl-8-(D-ribityl)lumazine; 5-Amino-6-(5'-phospho-D-ribitylamino)uracil; 5-Amino-6-(1-D-ribitylamino)uracil; 7-Hydroxy-6-methyl-8-ribityllumazine; L-3,4-Dihydroxybutan-2-one 4-phosphate; 2-Amino-5-formylamino-6-(5-phospho-D-ribosylamino)pyrimidin-4(3H)-one; 2,5-Diamino-6-(5-phospho-D-ribitylamino)pyrimidin-4(3H)-one; Dimethylallyl phosphate; Prenylated FMNH2

Related pathways
  Pentose phosphate pathway; Pentose and glucuronate interconversions; Purine metabolism; Porphyrin metabolism; Terpenoid backbone biosynthesis
